Gut microbiome atlas model msp_1138: Nicotinate and nicotinamide metabolism
Organism: [Clostridium] sp. CAG:628 (metagenomic species pangenome msp_1138)
7 reactions.
The model file names no subsystems; reactions are grouped by the subsystem or pathway that their identifiers have in BiGG, VMH, KEGG or MetaCyc, so a group may be only a fragment of its pathway.

1. Nicotinate D-ribonucleotide:pyrophosphate phosphoribosyltransferase (rxn01265), EC 2.4.2.11
   PPi + Nicotinate ribonucleotide ⇌ H+ + PRPP + Niacin  (cytosol)

2. Nicotinate D-ribonucleoside:orthophosphate ribosyltransferase (rxn01647), EC 2.4.2.1
   Phosphate + Nicotinate D-ribonucleoside ⇌ Niacin + Ribose 1-phosphate  (cytosol)

3. N-Ribosylnicotinamide:orthophosphate ribosyltransferase (rxn01646), EC 2.4.2.1
   Phosphate + N-Ribosylnicotinamide ⇌ Nicotinamide + Ribose 1-phosphate  (cytosol)

4. Nicotinamide ribonucleotide phosphohydrolase (rxn01670), EC 3.1.3.5
   H2O + Nicotinamide ribonucleotide → Phosphate + H+ + N-Ribosylnicotinamide  (cytosol)

5. ATP:nicotinamide-nucleotide adenylyltransferase (rxn02155), EC 2.7.7.1, 2.7.7.18
   ATP + Nicotinate ribonucleotide ⇌ PPi + Deamido-NAD  (cytosol)

6. Deamido-NAD+:L-glutamine amido-ligase (AMP-forming) (rxn00190), EC 6.3.5.1
   H2O + ATP + L-Glutamine + Deamido-NAD → NAD + PPi + AMP + L-Glutamate  (cytosol)

7. Nicotinate D-ribonucleotide phosphohydrolase (rxn02400), EC 3.1.3.5
   H2O + Nicotinate ribonucleotide → Phosphate + H+ + Nicotinate D-ribonucleoside  (cytosol)